One subsystem of 179636.0 (lanl/friendlyNets), a genome-scale metabolic model of Alicycliphilus denitrificans: 5 reactions and 6 genes.
The model file names no subsystems; reactions are grouped by the subsystem or pathway that their identifiers have in BiGG, VMH, KEGG or MetaCyc, so a group may be only a fragment of its pathway.

1. carbonate hydro-lyase (carbon-dioxide-forming), EC 4.2.1.1
   H+ + H2CO3 ⇌ H2O + CO2  (cytosol)
   Genes: QKD42638.1 or QKD45597.1

2. nitric-oxide:ferricytochrome-c oxidoreductase, EC 1.7.2.1
   H2O + Cytochrome c3+ + NO ⇌ 2 H+ + Nitrite + Cytochrome c2+  (cytosol)
   Genes: QKD44317.1

3. ammonium-hydroxide:NADP+ oxidoreductase, EC 1.6.6.-, 1.7.1.15, 1.7.1.4
   3 NADH + 5 H+ + Nitrite → 2 H2O + 3 NAD + NH3  (cytosol)
   Genes: QKD44070.1 and QKD44072.1 and QKD44071.1

4. Nitrite reductase (NAD(P)H), EC 1.7.1.4
   3 NADPH + 5 H+ + Nitrite → 2 H2O + 3 NADP + NH3  (cytosol)
   Genes: QKD44072.1 or QKD44071.1

5. carbamate hydro-lyase, EC 3.5.1.110, 4.2.1.104
   Carbamate + 2 H+ → CO2 + NH3  (cytosol)

Genes: QKD44070.1, QKD44072.1, QKD44071.1, QKD42638.1, QKD45597.1, QKD44317.1

Subsystem: Nitrogen metabolism